A KEGG organism pathway
Organism: Cutibacterium acnes 6609 (Prokaryotes > Bacteria > Actinomycetota > Cutibacterium)
Derived from the reference map by orthology, which does not show that the pathway is active here.

Reaction sequence 1
Step 1: 3-Phospho-D-glycerate => 3-Phosphonooxypyruvate. 3-Phospho-D-glycerate + NAD+ <=> 3-Phosphonooxypyruvate + NADH + H+ (R01513, EC 1.1.1.95). Catalysed by D-3-phosphoglycerate dehydrogenase / 2-oxoglutarate reductase: TIB1ST10_06520.
Step 2: 3-Phosphonooxypyruvate => O-Phospho-L-serine. O-Phospho-L-serine + 2-Oxoglutarate <=> 3-Phosphonooxypyruvate + L-Glutamate (R04173, EC 2.6.1.52). Catalysed by phosphoserine aminotransferase: TIB1ST10_02475.
Step 3: O-Phospho-L-serine => L-Serine. O-Phospho-L-serine + H2O <=> L-Serine + Orthophosphate (R00582, EC 3.1.3.3). Catalysed by phosphoserine phosphatase: TIB1ST10_10425.

Reaction sequence 2 (genes listed for only part of it)
Step 1: D-Ribulose 5-phosphate + Formaldehyde => D-arabino-Hex-3-ulose 6-phosphate. Reaction R05338. No gene is listed for this step.
Step 2: D-arabino-Hex-3-ulose 6-phosphate => D-Fructose 6-phosphate. Reaction R05339. No gene is listed for this step.
Step 3: D-Fructose 6-phosphate => D-Fructose 1,6-bisphosphate. ATP + D-Fructose 6-phosphate <=> ADP + D-Fructose 1,6-bisphosphate (R00756, EC 2.7.1.11). Catalysed by 6-phosphofructokinase 1: TIB1ST10_11545; 6-phosphofructokinase 2: TIB1ST10_00725; ATP-dependent phosphofructokinase / diphosphate-dependent phosphofructokinase: TIB1ST10_00465.
Step 4: D-Fructose 1,6-bisphosphate <=> D-Glyceraldehyde 3-phosphate. D-Fructose 1,6-bisphosphate <=> Glycerone phosphate + D-Glyceraldehyde 3-phosphate (R01068, EC 4.1.2.13). Catalysed by fructose-bisphosphate aldolase, class I: TIB1ST10_10295; fructose-bisphosphate aldolase, class II: TIB1ST10_10235.

Further reactions
Glycine => L-Serine. 5,10-Methylenetetrahydrofolate + Glycine + H2O <=> Tetrahydrofolate + L-Serine (R00945, EC 2.1.2.1). Catalysed by glycine hydroxymethyltransferase: TIB1ST10_01890.
2-Phospho-D-glycerate <=> Phosphoenolpyruvate. 2-Phospho-D-glycerate <=> Phosphoenolpyruvate + H2O (R00658, EC 4.2.1.11). Catalysed by enolase 1/2/3: eno (TIB1ST10_02810).
Oxaloacetate => (S)-Malate. (S)-Malate + NAD+ <=> Oxaloacetate + NADH + H+ (R00342, EC 1.1.1.37). Catalysed by malate dehydrogenase: TIB1ST10_08945.
(2R)-3-Sulfolactate => 3-Sulfopyruvate. (2R)-3-Sulfolactate + NAD+ <=> 3-Sulfopyruvate + NADH + H+ (R07136, EC 1.1.1.37). Catalysed by malate dehydrogenase: TIB1ST10_08945.
L-Serine => 5,10-Methylenetetrahydromethanopterin. L-Serine + 5,6,7,8-Tetrahydromethanopterin <=> 5,10-Methylenetetrahydromethanopterin + Glycine + H2O (R09099, EC 2.1.2.1). Catalysed by glycine hydroxymethyltransferase: TIB1ST10_01890.
2-Phospho-D-glycerate <=> 3-Phospho-D-glycerate (R01518, EC 5.4.2.11). Catalysed by 2,3-bisphosphoglycerate-dependent phosphoglycerate mutase: TIB1ST10_01865, TIB1ST10_04180.

Compounds on the reference map, across all species
CO2; Pyruvate; Acetyl-CoA; Acetate; Oxaloacetate; Glycine; Glyoxylate; Formate; L-Serine; Formaldehyde; Phosphoenolpyruvate; L-Tyrosine; D-Fructose 6-phosphate; Tetrahydrofolate; Glycerone phosphate; D-Glyceraldehyde 3-phosphate; Methanol; 5,10-Methylenetetrahydrofolate; (S)-Malate; Hydroxypyruvate; Glycerone; 3-Phospho-D-glycerate; D-Ribulose 5-phosphate; Methylamine; Acetyl phosphate; D-Xylulose 5-phosphate; CO; D-Glycerate; 2-Oxoadipate; D-Fructose 1,6-bisphosphate; Tyramine; Dimethylamine; Trimethylamine; Sulfoacetaldehyde; 2-Phospho-D-glycerate; Methanofuran; Coenzyme F420; Formylmethanofuran; O-Phospho-L-serine; S-Formylglutathione; N-Methyl-L-glutamate; Reduced coenzyme F420; Trimethylamine N-oxide; 5,6,7,8-Tetrahydromethanopterin; 5-Formyl-5,6,7,8-tetrahydromethanopterin; Methane; 3-Phosphonooxypyruvate; Coenzyme M; 2-(Methylthio)ethanesulfonate; 5,10-Methenyltetrahydromethanopterin; L-Malyl-CoA; 5,10-Methylenetetrahydromethanopterin; 5-Methyl-5,6,7,8-tetrahydromethanopterin; Coenzyme B; 5-Amino-6-(1-D-ribitylamino)uracil; Coenzyme M 7-mercaptoheptanoylthreonine-phosphate heterodisulfide; 3-Sulfopyruvate; D-arabino-Hex-3-ulose 6-phosphate; (2R)-O-Phospho-3-sulfolactate; (2R)-3-Sulfolactate; S-(Hydroxymethyl)glutathione; (R)-(Homo)2-citrate; 2-Oxopimelate; 2-Oxosuberate; 7-Oxoheptanoic acid; 7-Mercaptoheptanoic acid; 7-Mercaptoheptanoylthreonine; (-)-threo-Iso(homo)2-citrate; (R)-(Homo)3-citrate; (-)-threo-Iso(homo)3-citrate; 5-Methyl-H4SPT; Tetrahydrosarcinapterin; Coenzyme F420-3; Coenzyme F420-1; Coenzyme F420-0; 7,8-Didemethyl-8-hydroxy-5-deazariboflavin; (2S)-Lactyl-2-diphospho-5'-guanosine; (2S)-2-Phospholactate; cis-(Homo)2-aconitate; cis-(Homo)3-aconitate; gamma-Glutamyltyramine; (5-Formylfuran-3-yl)methyl phosphate; [5-(Aminomethyl)furan-3-yl]methyl phosphate; [5-(Aminomethyl)furan-3-yl]methyl diphosphate; (4-{4-[2-(gamma-L-Glutamylamino)ethyl]phenoxymethyl}furan-2-yl)methanamine; 5-Amino-5-(4-hydroxybenzyl)-6-(D-ribitylimino)-5,6-dihydrouracil; Dehydro coenzyme F420-0; Enolpyruvoyl-2-diphospho-5'-guanosine

Name of this pathway: Methane metabolism - Cutibacterium acnes 6609
KEGG pathway pcn00680
Class: Metabolism > Energy metabolism

Methane is metabolized principally by methanotrophs and methanogens in the global carbon cycle. Methanotrophs consume methane as the only source of carbon, while methanogens produce methane as a metabolic byproduct. Methylotrophs, which are microorganisms that can obtain energy for growth by oxidizing one-carbon compounds, such as methanol and methane, are situated between methanotrophs and methanogens. Methanogens can obtain energy for growth by converting a limited number of substrates to methane under anaerobic conditions. Three types of methanogenic pathways are known: CO2 to methane, methanol to methane, and acetate to methane. Methanogens use 2-mercaptoethanesulfonate (CoM; coenzyme M) as the terminal methyl carrier in methanogenesis and have four enzymes for CoM biosynthesis. Coenzyme B-Coenzyme M heterodisulfide reductase (Hdr), requiring for the final reaction steps of methanogenic pathway, is divided into two types: cytoplasmic HdrABC in most methanogens and membrane-bound HdrED in Methanosarcina species. In methanotrophs and methyltrophs methane is oxidized to form formaldehyde, which is at the diverging point for further oxidation to CO2 for energy source and assimilation for biosynthesis. There are three pathways that convert formaldehyde to C2 or C3 compounds: serine pathway, ribulose monophosphate pathway, and xylulose monophosphate pathway. The first two pathways are found in prokaryotes and the third is found in yeast. As a special case of methylotrophs, various amines can be used as carbon sources in trimethylamine metabolism.

Modules complete in this genome
Serine biosynthesis, glycerate-3P => serine (M00020)

Related pathways
Glycolysis / Gluconeogenesis; Pentose phosphate pathway; Glycine, serine and threonine metabolism; Lysine biosynthesis; Glyoxylate and dicarboxylate metabolism; Other carbon fixation pathways; Riboflavin metabolism; Folate biosynthesis; Nitrogen metabolism; Sulfur metabolism
